Phosphatidate phosphatase LPIN1 (gene LPIN1, UniProt Q14693, HMDBP11805, locus 2p25.1); also called Lipin-1 (part 81 of 86)

Organism: Homo sapiens

Pathways
De Novo Triacylglycerol Biosynthesis TG(i-21:0/i-22:0/i-18:0) (SMP41545); De Novo Triacylglycerol Biosynthesis TG(i-21:0/i-22:0/i-19:0) (SMP41546); De Novo Triacylglycerol Biosynthesis TG(i-21:0/i-22:0/i-20:0) (SMP41547); De Novo Triacylglycerol Biosynthesis TG(i-21:0/i-22:0/i-22:0) (SMP41548); De Novo Triacylglycerol Biosynthesis TG(i-21:0/i-22:0/i-24:0) (SMP41549); De Novo Triacylglycerol Biosynthesis TG(i-21:0/i-24:0/10:0) (SMP41550); De Novo Triacylglycerol Biosynthesis TG(i-21:0/i-24:0/12:0) (SMP41551); De Novo Triacylglycerol Biosynthesis TG(i-21:0/i-24:0/13:0) (SMP41552); De Novo Triacylglycerol Biosynthesis TG(i-21:0/i-24:0/14:0) (SMP41553); De Novo Triacylglycerol Biosynthesis TG(i-21:0/i-24:0/15:0) (SMP41554); De Novo Triacylglycerol Biosynthesis TG(i-21:0/i-24:0/16:0) (SMP41555); De Novo Triacylglycerol Biosynthesis TG(i-21:0/i-24:0/17:0) (SMP41556); De Novo Triacylglycerol Biosynthesis TG(i-21:0/i-24:0/18:0) (SMP41557); De Novo Triacylglycerol Biosynthesis TG(i-21:0/i-24:0/19:0) (SMP41558); De Novo Triacylglycerol Biosynthesis TG(i-21:0/i-24:0/20:0) (SMP41559); De Novo Triacylglycerol Biosynthesis TG(i-21:0/i-24:0/21:0) (SMP41560); De Novo Triacylglycerol Biosynthesis TG(i-21:0/i-24:0/22:0) (SMP41561); De Novo Triacylglycerol Biosynthesis TG(i-21:0/i-24:0/8:0) (SMP41562); De Novo Triacylglycerol Biosynthesis TG(i-21:0/i-24:0/a-13:0) (SMP41563); De Novo Triacylglycerol Biosynthesis TG(i-21:0/i-24:0/a-15:0) (SMP41564); De Novo Triacylglycerol Biosynthesis TG(i-21:0/i-24:0/a-17:0) (SMP41565); De Novo Triacylglycerol Biosynthesis TG(i-21:0/i-24:0/a-21:0) (SMP41566); De Novo Triacylglycerol Biosynthesis TG(i-21:0/i-24:0/a-25:0) (SMP41567); De Novo Triacylglycerol Biosynthesis TG(i-21:0/i-24:0/i-12:0) (SMP41568); De Novo Triacylglycerol Biosynthesis TG(i-21:0/i-24:0/i-13:0) (SMP41569); De Novo Triacylglycerol Biosynthesis TG(i-21:0/i-24:0/i-14:0) (SMP41570); De Novo Triacylglycerol Biosynthesis TG(i-21:0/i-24:0/i-15:0) (SMP41571); De Novo Triacylglycerol Biosynthesis TG(i-21:0/i-24:0/i-16:0) (SMP41572); De Novo Triacylglycerol Biosynthesis TG(i-21:0/i-24:0/i-17:0) (SMP41573); De Novo Triacylglycerol Biosynthesis TG(i-21:0/i-24:0/i-18:0) (SMP41574); De Novo Triacylglycerol Biosynthesis TG(i-21:0/i-24:0/i-19:0) (SMP41575); De Novo Triacylglycerol Biosynthesis TG(i-21:0/i-24:0/i-20:0) (SMP41576); De Novo Triacylglycerol Biosynthesis TG(i-21:0/i-24:0/i-22:0) (SMP41577); De Novo Triacylglycerol Biosynthesis TG(i-21:0/i-24:0/i-24:0) (SMP41578); De Novo Triacylglycerol Biosynthesis TG(i-22:0/10:0/10:0) (SMP41579); De Novo Triacylglycerol Biosynthesis TG(i-22:0/10:0/12:0) (SMP41580); De Novo Triacylglycerol Biosynthesis TG(i-22:0/10:0/13:0) (SMP41581); De Novo Triacylglycerol Biosynthesis TG(i-22:0/10:0/14:0) (SMP41582); De Novo Triacylglycerol Biosynthesis TG(i-22:0/10:0/15:0) (SMP41583); De Novo Triacylglycerol Biosynthesis TG(i-22:0/10:0/16:0) (SMP41584); De Novo Triacylglycerol Biosynthesis TG(i-22:0/10:0/17:0) (SMP41585); De Novo Triacylglycerol Biosynthesis TG(i-22:0/10:0/18:0) (SMP41586); De Novo Triacylglycerol Biosynthesis TG(i-22:0/10:0/19:0) (SMP41587); De Novo Triacylglycerol Biosynthesis TG(i-22:0/10:0/20:0) (SMP41588); De Novo Triacylglycerol Biosynthesis TG(i-22:0/10:0/21:0) (SMP41589); De Novo Triacylglycerol Biosynthesis TG(i-22:0/10:0/22:0) (SMP41590); De Novo Triacylglycerol Biosynthesis TG(i-22:0/10:0/8:0) (SMP41591); De Novo Triacylglycerol Biosynthesis TG(i-22:0/10:0/a-13:0) (SMP41592); De Novo Triacylglycerol Biosynthesis TG(i-22:0/10:0/a-15:0) (SMP41593); De Novo Triacylglycerol Biosynthesis TG(i-22:0/10:0/a-17:0) (SMP41594); De Novo Triacylglycerol Biosynthesis TG(i-22:0/10:0/a-21:0) (SMP41595); De Novo Triacylglycerol Biosynthesis TG(i-22:0/10:0/a-25:0) (SMP41596); De Novo Triacylglycerol Biosynthesis TG(i-22:0/10:0/i-12:0) (SMP41597); De Novo Triacylglycerol Biosynthesis TG(i-22:0/10:0/i-13:0) (SMP41598); De Novo Triacylglycerol Biosynthesis TG(i-22:0/10:0/i-14:0) (SMP41599); De Novo Triacylglycerol Biosynthesis TG(i-22:0/10:0/i-15:0) (SMP41600); De Novo Triacylglycerol Biosynthesis TG(i-22:0/10:0/i-16:0) (SMP41601); De Novo Triacylglycerol Biosynthesis TG(i-22:0/10:0/i-17:0) (SMP41602); De Novo Triacylglycerol Biosynthesis TG(i-22:0/10:0/i-18:0) (SMP41603); De Novo Triacylglycerol Biosynthesis TG(i-22:0/10:0/i-19:0) (SMP41604); De Novo Triacylglycerol Biosynthesis TG(i-22:0/10:0/i-20:0) (SMP41605); De Novo Triacylglycerol Biosynthesis TG(i-22:0/10:0/i-21:0) (SMP41606); De Novo Triacylglycerol Biosynthesis TG(i-22:0/10:0/i-24:0) (SMP41607); De Novo Triacylglycerol Biosynthesis TG(i-22:0/12:0/10:0) (SMP41608); De Novo Triacylglycerol Biosynthesis TG(i-22:0/12:0/12:0) (SMP41609); De Novo Triacylglycerol Biosynthesis TG(i-22:0/12:0/13:0) (SMP41610); De Novo Triacylglycerol Biosynthesis TG(i-22:0/12:0/14:0) (SMP41611); De Novo Triacylglycerol Biosynthesis TG(i-22:0/12:0/15:0) (SMP41612); De Novo Triacylglycerol Biosynthesis TG(i-22:0/12:0/16:0) (SMP41613); De Novo Triacylglycerol Biosynthesis TG(i-22:0/12:0/17:0) (SMP41614); De Novo Triacylglycerol Biosynthesis TG(i-22:0/12:0/18:0) (SMP41615); De Novo Triacylglycerol Biosynthesis TG(i-22:0/12:0/19:0) (SMP41616); De Novo Triacylglycerol Biosynthesis TG(i-22:0/12:0/20:0) (SMP41617); De Novo Triacylglycerol Biosynthesis TG(i-22:0/12:0/21:0) (SMP41618); De Novo Triacylglycerol Biosynthesis TG(i-22:0/12:0/22:0) (SMP41619); De Novo Triacylglycerol Biosynthesis TG(i-22:0/12:0/8:0) (SMP41620); De Novo Triacylglycerol Biosynthesis TG(i-22:0/12:0/a-13:0) (SMP41621); De Novo Triacylglycerol Biosynthesis TG(i-22:0/12:0/a-15:0) (SMP41622); De Novo Triacylglycerol Biosynthesis TG(i-22:0/12:0/a-17:0) (SMP41623); De Novo Triacylglycerol Biosynthesis TG(i-22:0/12:0/a-21:0) (SMP41624); De Novo Triacylglycerol Biosynthesis TG(i-22:0/12:0/a-25:0) (SMP41625); De Novo Triacylglycerol Biosynthesis TG(i-22:0/12:0/i-12:0) (SMP41626); De Novo Triacylglycerol Biosynthesis TG(i-22:0/12:0/i-13:0) (SMP41627); De Novo Triacylglycerol Biosynthesis TG(i-22:0/12:0/i-14:0) (SMP41628); De Novo Triacylglycerol Biosynthesis TG(i-22:0/12:0/i-15:0) (SMP41629); De Novo Triacylglycerol Biosynthesis TG(i-22:0/12:0/i-16:0) (SMP41630); De Novo Triacylglycerol Biosynthesis TG(i-22:0/12:0/i-17:0) (SMP41631); De Novo Triacylglycerol Biosynthesis TG(i-22:0/12:0/i-18:0) (SMP41632); De Novo Triacylglycerol Biosynthesis TG(i-22:0/12:0/i-19:0) (SMP41633); De Novo Triacylglycerol Biosynthesis TG(i-22:0/12:0/i-20:0) (SMP41634); De Novo Triacylglycerol Biosynthesis TG(i-22:0/12:0/i-21:0) (SMP41635); De Novo Triacylglycerol Biosynthesis TG(i-22:0/12:0/i-24:0) (SMP41636); De Novo Triacylglycerol Biosynthesis TG(i-22:0/13:0/10:0) (SMP41637); De Novo Triacylglycerol Biosynthesis TG(i-22:0/13:0/12:0) (SMP41638); De Novo Triacylglycerol Biosynthesis TG(i-22:0/13:0/13:0) (SMP41639); De Novo Triacylglycerol Biosynthesis TG(i-22:0/13:0/14:0) (SMP41640); De Novo Triacylglycerol Biosynthesis TG(i-22:0/13:0/15:0) (SMP41641); De Novo Triacylglycerol Biosynthesis TG(i-22:0/13:0/16:0) (SMP41642); De Novo Triacylglycerol Biosynthesis TG(i-22:0/13:0/17:0) (SMP41643); De Novo Triacylglycerol Biosynthesis TG(i-22:0/13:0/18:0) (SMP41644); De Novo Triacylglycerol Biosynthesis TG(i-22:0/13:0/19:0) (SMP41645); De Novo Triacylglycerol Biosynthesis TG(i-22:0/13:0/20:0) (SMP41646); De Novo Triacylglycerol Biosynthesis TG(i-22:0/13:0/21:0) (SMP41647); De Novo Triacylglycerol Biosynthesis TG(i-22:0/13:0/22:0) (SMP41648); De Novo Triacylglycerol Biosynthesis TG(i-22:0/13:0/8:0) (SMP41649); De Novo Triacylglycerol Biosynthesis TG(i-22:0/13:0/a-13:0) (SMP41650); De Novo Triacylglycerol Biosynthesis TG(i-22:0/13:0/a-15:0) (SMP41651); De Novo Triacylglycerol Biosynthesis TG(i-22:0/13:0/a-17:0) (SMP41652); De Novo Triacylglycerol Biosynthesis TG(i-22:0/13:0/a-21:0) (SMP41653); De Novo Triacylglycerol Biosynthesis TG(i-22:0/13:0/a-25:0) (SMP41654); De Novo Triacylglycerol Biosynthesis TG(i-22:0/13:0/i-12:0) (SMP41655); De Novo Triacylglycerol Biosynthesis TG(i-22:0/13:0/i-13:0) (SMP41656); De Novo Triacylglycerol Biosynthesis TG(i-22:0/13:0/i-14:0) (SMP41657); De Novo Triacylglycerol Biosynthesis TG(i-22:0/13:0/i-15:0) (SMP41658); De Novo Triacylglycerol Biosynthesis TG(i-22:0/13:0/i-16:0) (SMP41659); De Novo Triacylglycerol Biosynthesis TG(i-22:0/13:0/i-17:0) (SMP41660); De Novo Triacylglycerol Biosynthesis TG(i-22:0/13:0/i-18:0) (SMP41661); De Novo Triacylglycerol Biosynthesis TG(i-22:0/13:0/i-19:0) (SMP41662); De Novo Triacylglycerol Biosynthesis TG(i-22:0/13:0/i-20:0) (SMP41663); De Novo Triacylglycerol Biosynthesis TG(i-22:0/13:0/i-21:0) (SMP41664); De Novo Triacylglycerol Biosynthesis TG(i-22:0/13:0/i-24:0) (SMP41665); De Novo Triacylglycerol Biosynthesis TG(i-22:0/14:0/10:0) (SMP41666); De Novo Triacylglycerol Biosynthesis TG(i-22:0/14:0/12:0) (SMP41667); De Novo Triacylglycerol Biosynthesis TG(i-22:0/14:0/13:0) (SMP41668); De Novo Triacylglycerol Biosynthesis TG(i-22:0/14:0/14:0) (SMP41669); De Novo Triacylglycerol Biosynthesis TG(i-22:0/14:0/15:0) (SMP41670); De Novo Triacylglycerol Biosynthesis TG(i-22:0/14:0/16:0) (SMP41671); De Novo Triacylglycerol Biosynthesis TG(i-22:0/14:0/17:0) (SMP41672); De Novo Triacylglycerol Biosynthesis TG(i-22:0/14:0/18:0) (SMP41673); De Novo Triacylglycerol Biosynthesis TG(i-22:0/14:0/19:0) (SMP41674); De Novo Triacylglycerol Biosynthesis TG(i-22:0/14:0/20:0) (SMP41675); De Novo Triacylglycerol Biosynthesis TG(i-22:0/14:0/21:0) (SMP41676); De Novo Triacylglycerol Biosynthesis TG(i-22:0/14:0/22:0) (SMP41677); De Novo Triacylglycerol Biosynthesis TG(i-22:0/14:0/8:0) (SMP41678); De Novo Triacylglycerol Biosynthesis TG(i-22:0/14:0/a-13:0) (SMP41679); De Novo Triacylglycerol Biosynthesis TG(i-22:0/14:0/a-15:0) (SMP41680); De Novo Triacylglycerol Biosynthesis TG(i-22:0/14:0/a-17:0) (SMP41681); De Novo Triacylglycerol Biosynthesis TG(i-22:0/14:0/a-21:0) (SMP41682); De Novo Triacylglycerol Biosynthesis TG(i-22:0/14:0/a-25:0) (SMP41683); De Novo Triacylglycerol Biosynthesis TG(i-22:0/14:0/i-12:0) (SMP41684); De Novo Triacylglycerol Biosynthesis TG(i-22:0/14:0/i-13:0) (SMP41685); De Novo Triacylglycerol Biosynthesis TG(i-22:0/14:0/i-14:0) (SMP41686); De Novo Triacylglycerol Biosynthesis TG(i-22:0/14:0/i-15:0) (SMP41687); De Novo Triacylglycerol Biosynthesis TG(i-22:0/14:0/i-16:0) (SMP41688); De Novo Triacylglycerol Biosynthesis TG(i-22:0/14:0/i-17:0) (SMP41689); De Novo Triacylglycerol Biosynthesis TG(i-22:0/14:0/i-18:0) (SMP41690); De Novo Triacylglycerol Biosynthesis TG(i-22:0/14:0/i-19:0) (SMP41691); De Novo Triacylglycerol Biosynthesis TG(i-22:0/14:0/i-20:0) (SMP41692); De Novo Triacylglycerol Biosynthesis TG(i-22:0/14:0/i-21:0) (SMP41693); De Novo Triacylglycerol Biosynthesis TG(i-22:0/14:0/i-24:0) (SMP41694); De Novo Triacylglycerol Biosynthesis TG(i-22:0/15:0/10:0) (SMP41695); De Novo Triacylglycerol Biosynthesis TG(i-22:0/15:0/12:0) (SMP41696); De Novo Triacylglycerol Biosynthesis TG(i-22:0/15:0/13:0) (SMP41697); De Novo Triacylglycerol Biosynthesis TG(i-22:0/15:0/14:0) (SMP41698); De Novo Triacylglycerol Biosynthesis TG(i-22:0/15:0/15:0) (SMP41699); De Novo Triacylglycerol Biosynthesis TG(i-22:0/15:0/16:0) (SMP41700); De Novo Triacylglycerol Biosynthesis TG(i-22:0/15:0/17:0) (SMP41701); De Novo Triacylglycerol Biosynthesis TG(i-22:0/15:0/18:0) (SMP41702); De Novo Triacylglycerol Biosynthesis TG(i-22:0/15:0/19:0) (SMP41703); De Novo Triacylglycerol Biosynthesis TG(i-22:0/15:0/20:0) (SMP41704); De Novo Triacylglycerol Biosynthesis TG(i-22:0/15:0/21:0) (SMP41705); De Novo Triacylglycerol Biosynthesis TG(i-22:0/15:0/22:0) (SMP41706); De Novo Triacylglycerol Biosynthesis TG(i-22:0/15:0/8:0) (SMP41707); De Novo Triacylglycerol Biosynthesis TG(i-22:0/15:0/a-13:0) (SMP41708); De Novo Triacylglycerol Biosynthesis TG(i-22:0/15:0/a-15:0) (SMP41709); De Novo Triacylglycerol Biosynthesis TG(i-22:0/15:0/a-17:0) (SMP41710); De Novo Triacylglycerol Biosynthesis TG(i-22:0/15:0/a-21:0) (SMP41711); De Novo Triacylglycerol Biosynthesis TG(i-22:0/15:0/a-25:0) (SMP41712); De Novo Triacylglycerol Biosynthesis TG(i-22:0/15:0/i-12:0) (SMP41713); De Novo Triacylglycerol Biosynthesis TG(i-22:0/15:0/i-13:0) (SMP41714); De Novo Triacylglycerol Biosynthesis TG(i-22:0/15:0/i-14:0) (SMP41715); De Novo Triacylglycerol Biosynthesis TG(i-22:0/15:0/i-15:0) (SMP41716); De Novo Triacylglycerol Biosynthesis TG(i-22:0/15:0/i-16:0) (SMP41717); De Novo Triacylglycerol Biosynthesis TG(i-22:0/15:0/i-17:0) (SMP41718); De Novo Triacylglycerol Biosynthesis TG(i-22:0/15:0/i-18:0) (SMP41719); De Novo Triacylglycerol Biosynthesis TG(i-22:0/15:0/i-19:0) (SMP41720); De Novo Triacylglycerol Biosynthesis TG(i-22:0/15:0/i-20:0) (SMP41721); De Novo Triacylglycerol Biosynthesis TG(i-22:0/15:0/i-21:0) (SMP41722); De Novo Triacylglycerol Biosynthesis TG(i-22:0/15:0/i-24:0) (SMP41723); De Novo Triacylglycerol Biosynthesis TG(i-22:0/16:0/10:0) (SMP41724); De Novo Triacylglycerol Biosynthesis TG(i-22:0/16:0/12:0) (SMP41725); De Novo Triacylglycerol Biosynthesis TG(i-22:0/16:0/13:0) (SMP41726); De Novo Triacylglycerol Biosynthesis TG(i-22:0/16:0/14:0) (SMP41727); De Novo Triacylglycerol Biosynthesis TG(i-22:0/16:0/15:0) (SMP41728); De Novo Triacylglycerol Biosynthesis TG(i-22:0/16:0/16:0) (SMP41729); De Novo Triacylglycerol Biosynthesis TG(i-22:0/16:0/17:0) (SMP41730); De Novo Triacylglycerol Biosynthesis TG(i-22:0/16:0/18:0) (SMP41731); De Novo Triacylglycerol Biosynthesis TG(i-22:0/16:0/19:0) (SMP41732); De Novo Triacylglycerol Biosynthesis TG(i-22:0/16:0/20:0) (SMP41733); De Novo Triacylglycerol Biosynthesis TG(i-22:0/16:0/21:0) (SMP41734); De Novo Triacylglycerol Biosynthesis TG(i-22:0/16:0/22:0) (SMP41735); De Novo Triacylglycerol Biosynthesis TG(i-22:0/16:0/8:0) (SMP41736); De Novo Triacylglycerol Biosynthesis TG(i-22:0/16:0/a-13:0) (SMP41737); De Novo Triacylglycerol Biosynthesis TG(i-22:0/16:0/a-15:0) (SMP41738); De Novo Triacylglycerol Biosynthesis TG(i-22:0/16:0/a-17:0) (SMP41739); De Novo Triacylglycerol Biosynthesis TG(i-22:0/16:0/a-21:0) (SMP41740); De Novo Triacylglycerol Biosynthesis TG(i-22:0/16:0/a-25:0) (SMP41741); De Novo Triacylglycerol Biosynthesis TG(i-22:0/16:0/i-12:0) (SMP41742); De Novo Triacylglycerol Biosynthesis TG(i-22:0/16:0/i-13:0) (SMP41743); De Novo Triacylglycerol Biosynthesis TG(i-22:0/16:0/i-14:0) (SMP41744); De Novo Triacylglycerol Biosynthesis TG(i-22:0/16:0/i-15:0) (SMP41745); De Novo Triacylglycerol Biosynthesis TG(i-22:0/16:0/i-16:0) (SMP41746); De Novo Triacylglycerol Biosynthesis TG(i-22:0/16:0/i-17:0) (SMP41747); De Novo Triacylglycerol Biosynthesis TG(i-22:0/16:0/i-18:0) (SMP41748); De Novo Triacylglycerol Biosynthesis TG(i-22:0/16:0/i-19:0) (SMP41749); De Novo Triacylglycerol Biosynthesis TG(i-22:0/16:0/i-20:0) (SMP41750); De Novo Triacylglycerol Biosynthesis TG(i-22:0/16:0/i-21:0) (SMP41751); De Novo Triacylglycerol Biosynthesis TG(i-22:0/16:0/i-24:0) (SMP41752); De Novo Triacylglycerol Biosynthesis TG(i-22:0/17:0/10:0) (SMP41753); De Novo Triacylglycerol Biosynthesis TG(i-22:0/17:0/12:0) (SMP41754); De Novo Triacylglycerol Biosynthesis TG(i-22:0/17:0/13:0) (SMP41755); De Novo Triacylglycerol Biosynthesis TG(i-22:0/17:0/14:0) (SMP41756); De Novo Triacylglycerol Biosynthesis TG(i-22:0/17:0/15:0) (SMP41757); De Novo Triacylglycerol Biosynthesis TG(i-22:0/17:0/16:0) (SMP41758); De Novo Triacylglycerol Biosynthesis TG(i-22:0/17:0/17:0) (SMP41759); De Novo Triacylglycerol Biosynthesis TG(i-22:0/17:0/18:0) (SMP41760); De Novo Triacylglycerol Biosynthesis TG(i-22:0/17:0/19:0) (SMP41761); De Novo Triacylglycerol Biosynthesis TG(i-22:0/17:0/20:0) (SMP41762); De Novo Triacylglycerol Biosynthesis TG(i-22:0/17:0/21:0) (SMP41763); De Novo Triacylglycerol Biosynthesis TG(i-22:0/17:0/22:0) (SMP41764); De Novo Triacylglycerol Biosynthesis TG(i-22:0/17:0/8:0) (SMP41765); De Novo Triacylglycerol Biosynthesis TG(i-22:0/17:0/a-13:0) (SMP41766); De Novo Triacylglycerol Biosynthesis TG(i-22:0/17:0/a-15:0) (SMP41767); De Novo Triacylglycerol Biosynthesis TG(i-22:0/17:0/a-17:0) (SMP41768); De Novo Triacylglycerol Biosynthesis TG(i-22:0/17:0/a-21:0) (SMP41769); De Novo Triacylglycerol Biosynthesis TG(i-22:0/17:0/a-25:0) (SMP41770); De Novo Triacylglycerol Biosynthesis TG(i-22:0/17:0/i-12:0) (SMP41771); De Novo Triacylglycerol Biosynthesis TG(i-22:0/17:0/i-13:0) (SMP41772); De Novo Triacylglycerol Biosynthesis TG(i-22:0/17:0/i-14:0) (SMP41773); De Novo Triacylglycerol Biosynthesis TG(i-22:0/17:0/i-15:0) (SMP41774); De Novo Triacylglycerol Biosynthesis TG(i-22:0/17:0/i-16:0) (SMP41775); De Novo Triacylglycerol Biosynthesis TG(i-22:0/17:0/i-17:0) (SMP41776); De Novo Triacylglycerol Biosynthesis TG(i-22:0/17:0/i-18:0) (SMP41777); De Novo Triacylglycerol Biosynthesis TG(i-22:0/17:0/i-19:0) (SMP41778); De Novo Triacylglycerol Biosynthesis TG(i-22:0/17:0/i-20:0) (SMP41779); De Novo Triacylglycerol Biosynthesis TG(i-22:0/17:0/i-21:0) (SMP41780); De Novo Triacylglycerol Biosynthesis TG(i-22:0/17:0/i-24:0) (SMP41781); De Novo Triacylglycerol Biosynthesis TG(i-22:0/18:0/10:0) (SMP41782); De Novo Triacylglycerol Biosynthesis TG(i-22:0/18:0/12:0) (SMP41783); De Novo Triacylglycerol Biosynthesis TG(i-22:0/18:0/13:0) (SMP41784); De Novo Triacylglycerol Biosynthesis TG(i-22:0/18:0/14:0) (SMP41785); De Novo Triacylglycerol Biosynthesis TG(i-22:0/18:0/15:0) (SMP41786); De Novo Triacylglycerol Biosynthesis TG(i-22:0/18:0/16:0) (SMP41787); De Novo Triacylglycerol Biosynthesis TG(i-22:0/18:0/17:0) (SMP41788); De Novo Triacylglycerol Biosynthesis TG(i-22:0/18:0/18:0) (SMP41789); De Novo Triacylglycerol Biosynthesis TG(i-22:0/18:0/19:0) (SMP41790); De Novo Triacylglycerol Biosynthesis TG(i-22:0/18:0/20:0) (SMP41791); De Novo Triacylglycerol Biosynthesis TG(i-22:0/18:0/21:0) (SMP41792); De Novo Triacylglycerol Biosynthesis TG(i-22:0/18:0/22:0) (SMP41793); De Novo Triacylglycerol Biosynthesis TG(i-22:0/18:0/8:0) (SMP41794); De Novo Triacylglycerol Biosynthesis TG(i-22:0/18:0/a-13:0) (SMP41795); De Novo Triacylglycerol Biosynthesis TG(i-22:0/18:0/a-15:0) (SMP41796); De Novo Triacylglycerol Biosynthesis TG(i-22:0/18:0/a-17:0) (SMP41797); De Novo Triacylglycerol Biosynthesis TG(i-22:0/18:0/a-21:0) (SMP41798); De Novo Triacylglycerol Biosynthesis TG(i-22:0/18:0/a-25:0) (SMP41799); De Novo Triacylglycerol Biosynthesis TG(i-22:0/18:0/i-12:0) (SMP41800); De Novo Triacylglycerol Biosynthesis TG(i-22:0/18:0/i-13:0) (SMP41801); De Novo Triacylglycerol Biosynthesis TG(i-22:0/18:0/i-14:0) (SMP41802); De Novo Triacylglycerol Biosynthesis TG(i-22:0/18:0/i-15:0) (SMP41803); De Novo Triacylglycerol Biosynthesis TG(i-22:0/18:0/i-16:0) (SMP41804); De Novo Triacylglycerol Biosynthesis TG(i-22:0/18:0/i-17:0) (SMP41805); De Novo Triacylglycerol Biosynthesis TG(i-22:0/18:0/i-18:0) (SMP41806); De Novo Triacylglycerol Biosynthesis TG(i-22:0/18:0/i-19:0) (SMP41807); De Novo Triacylglycerol Biosynthesis TG(i-22:0/18:0/i-20:0) (SMP41808); De Novo Triacylglycerol Biosynthesis TG(i-22:0/18:0/i-21:0) (SMP41809); De Novo Triacylglycerol Biosynthesis TG(i-22:0/18:0/i-24:0) (SMP41810); De Novo Triacylglycerol Biosynthesis TG(i-22:0/19:0/10:0) (SMP41811); De Novo Triacylglycerol Biosynthesis TG(i-22:0/19:0/12:0) (SMP41812); De Novo Triacylglycerol Biosynthesis TG(i-22:0/19:0/13:0) (SMP41813); De Novo Triacylglycerol Biosynthesis TG(i-22:0/19:0/14:0) (SMP41814); De Novo Triacylglycerol Biosynthesis TG(i-22:0/19:0/15:0) (SMP41815); De Novo Triacylglycerol Biosynthesis TG(i-22:0/19:0/16:0) (SMP41816); De Novo Triacylglycerol Biosynthesis TG(i-22:0/19:0/17:0) (SMP41817); De Novo Triacylglycerol Biosynthesis TG(i-22:0/19:0/18:0) (SMP41818); De Novo Triacylglycerol Biosynthesis TG(i-22:0/19:0/19:0) (SMP41819); De Novo Triacylglycerol Biosynthesis TG(i-22:0/19:0/20:0) (SMP41820); De Novo Triacylglycerol Biosynthesis TG(i-22:0/19:0/21:0) (SMP41821); De Novo Triacylglycerol Biosynthesis TG(i-22:0/19:0/22:0) (SMP41822); De Novo Triacylglycerol Biosynthesis TG(i-22:0/19:0/8:0) (SMP41823); De Novo Triacylglycerol Biosynthesis TG(i-22:0/19:0/a-13:0) (SMP41824); De Novo Triacylglycerol Biosynthesis TG(i-22:0/19:0/a-15:0) (SMP41825); De Novo Triacylglycerol Biosynthesis TG(i-22:0/19:0/a-17:0) (SMP41826); De Novo Triacylglycerol Biosynthesis TG(i-22:0/19:0/a-21:0) (SMP41827); De Novo Triacylglycerol Biosynthesis TG(i-22:0/19:0/a-25:0) (SMP41828); De Novo Triacylglycerol Biosynthesis TG(i-22:0/19:0/i-12:0) (SMP41829); De Novo Triacylglycerol Biosynthesis TG(i-22:0/19:0/i-13:0) (SMP41830); De Novo Triacylglycerol Biosynthesis TG(i-22:0/19:0/i-14:0) (SMP41831); De Novo Triacylglycerol Biosynthesis TG(i-22:0/19:0/i-15:0) (SMP41832); De Novo Triacylglycerol Biosynthesis TG(i-22:0/19:0/i-16:0) (SMP41833); De Novo Triacylglycerol Biosynthesis TG(i-22:0/19:0/i-17:0) (SMP41834); De Novo Triacylglycerol Biosynthesis TG(i-22:0/19:0/i-18:0) (SMP41835); De Novo Triacylglycerol Biosynthesis TG(i-22:0/19:0/i-19:0) (SMP41836); De Novo Triacylglycerol Biosynthesis TG(i-22:0/19:0/i-20:0) (SMP41837); De Novo Triacylglycerol Biosynthesis TG(i-22:0/19:0/i-21:0) (SMP41838); De Novo Triacylglycerol Biosynthesis TG(i-22:0/19:0/i-24:0) (SMP41839); De Novo Triacylglycerol Biosynthesis TG(i-22:0/20:0/10:0) (SMP41840); De Novo Triacylglycerol Biosynthesis TG(i-22:0/20:0/12:0) (SMP41841); De Novo Triacylglycerol Biosynthesis TG(i-22:0/20:0/13:0) (SMP41842); De Novo Triacylglycerol Biosynthesis TG(i-22:0/20:0/14:0) (SMP41843); De Novo Triacylglycerol Biosynthesis TG(i-22:0/20:0/15:0) (SMP41844); De Novo Triacylglycerol Biosynthesis TG(i-22:0/20:0/16:0) (SMP41845); De Novo Triacylglycerol Biosynthesis TG(i-22:0/20:0/17:0) (SMP41846); De Novo Triacylglycerol Biosynthesis TG(i-22:0/20:0/18:0) (SMP41847); De Novo Triacylglycerol Biosynthesis TG(i-22:0/20:0/19:0) (SMP41848); De Novo Triacylglycerol Biosynthesis TG(i-22:0/20:0/20:0) (SMP41849); De Novo Triacylglycerol Biosynthesis TG(i-22:0/20:0/21:0) (SMP41850); De Novo Triacylglycerol Biosynthesis TG(i-22:0/20:0/22:0) (SMP41851); De Novo Triacylglycerol Biosynthesis TG(i-22:0/20:0/8:0) (SMP41852); De Novo Triacylglycerol Biosynthesis TG(i-22:0/20:0/a-13:0) (SMP41853); De Novo Triacylglycerol Biosynthesis TG(i-22:0/20:0/a-15:0) (SMP41854); De Novo Triacylglycerol Biosynthesis TG(i-22:0/20:0/a-17:0) (SMP41855); De Novo Triacylglycerol Biosynthesis TG(i-22:0/20:0/a-21:0) (SMP41856); De Novo Triacylglycerol Biosynthesis TG(i-22:0/20:0/a-25:0) (SMP41857); De Novo Triacylglycerol Biosynthesis TG(i-22:0/20:0/i-12:0) (SMP41858); De Novo Triacylglycerol Biosynthesis TG(i-22:0/20:0/i-13:0) (SMP41859); De Novo Triacylglycerol Biosynthesis TG(i-22:0/20:0/i-14:0) (SMP41860); De Novo Triacylglycerol Biosynthesis TG(i-22:0/20:0/i-15:0) (SMP41861); De Novo Triacylglycerol Biosynthesis TG(i-22:0/20:0/i-16:0) (SMP41862); De Novo Triacylglycerol Biosynthesis TG(i-22:0/20:0/i-17:0) (SMP41863); De Novo Triacylglycerol Biosynthesis TG(i-22:0/20:0/i-18:0) (SMP41864)